Cardiolipin Biosynthesis CL(18:2(9Z,11Z)/16:1(9Z)/18:2(9Z,11Z)/18:2(9Z,12Z)) (SMP0216468)

Organism: Homo sapiens
Category: Metabolic

Summary:
Cardiolipin (CL) is an important component of the inner mitochondrial membrane where it constitutes about 20% of the total lipid composition. It is essential for the optimal function of numerous enzymes that are involved in mitochondrial energy metabolism (Wikipedia). Cardiolipin biosynthesis occurs mainly in the mitochondria, but there also exists an alternative synthesis route for CDP-diacylglycerol that takes place in the endoplasmic reticulum. This second route may supplement this pathway. All membrane-localized enzymes are coloured dark green in the image. First, dihydroxyacetone phosphate (or glycerone phosphate) from glycolysis is used by the cytosolic enzyme glycerol-3-phosphate dehydrogenase [NAD(+)] to synthesize sn-glycerol 3-phosphate. Second, the mitochondrial outer membrane enzyme glycerol-3-phosphate acyltransferase esterifies an acyl-group to the sn-1 position of sn-glycerol 3-phosphate to form 1-acyl-sn-glycerol 3-phosphate (lysophosphatidic acid or LPA). Third, the enzyme 1-acyl-sn-glycerol-3-phosphate acyltransferase converts LPA into phosphatidic acid (PA or 1,2-diacyl-sn-glycerol 3-phosphate) by esterifying an acyl-group to the sn-2 position of the glycerol backbone. PA is then transferred to the inner mitochondrial membrane to continue cardiolipin synthesis. Fourth, magnesium-dependent phosphatidate cytidylyltransferase catalyzes the conversion of PA into CDP-diacylglycerol. Fifth, CDP-diacylglycerol--glycerol-3-phosphate 3-phosphatidyltransferase synthesizes phosphatidylglycerophosphate (PGP). Sixth, phosphatidylglycerophosphatase and protein-tyrosine phosphatase dephosphorylates PGP to form phosphatidylglycerol (PG). Last, cardiolipin synthase catalyzes the synthesis of cardiolipin by transferring a phosphatidyl group from a second CDP-diacylglycerol to PG. It requires a divalent metal cation cofactor.

References:
PMID 16678169, PMID 21173190, PMID 22409430, PMID 18238778, PMID 16460752, PMID 24549054, PMID 7772607, PMID 14702039, PMID 17974005